ModelinRefCondition_sqdg181_c (bgoli/cbmpy-dev): Histidine metabolism
Organism: an organism or community that the file does not name
10 reactions.
The model file names no subsystems; reactions are grouped by the subsystem or pathway that their identifiers have in BiGG, VMH, KEGG or MetaCyc, so a group may be only a fragment of its pathway.

reaction | equation | compartment | EC | gene rule | PMID
Imidazole acetaldeyde dehydrogenase | NAD+ + H2O + Imidazole-4-acetaldehyde -> 2 H+ + NADH + Imidazole-4-acetate | cytosol | 1.2.1.3 | - | -
phosphoribosylpyrophosphate synthetase | ATP + alpha-D-Ribose 5-phosphate <-> H+ + AMP + 5-Phospho-alpha-D-ribose 1-diphosphate | cytosol | 2.7.6.1 | - | -
ATP phosphoribosyltransferase | ATP + 5-Phospho-alpha-D-ribose 1-diphosphate -> Diphosphate + 1-(5-Phosphoribosyl)-ATP | cytosol | 2.4.2.17 | - | -
phosphoribosyl-ATP pyrophosphatase | H2O + 1-(5-Phosphoribosyl)-ATP -> H+ + Diphosphate + 1-(5-Phosphoribosyl)-AMP | cytosol | 3.6.1.31 | - | -
phosphoribosyl-AMP cyclohydrolase | H2O + 1-(5-Phosphoribosyl)-AMP -> 1-(5-Phosphoribosyl)-5-[(5-phosphoribosylamino)methylideneamino]imidazole-4-carboxamide | cytosol | 3.5.4.19 | - | -
Imidazole-glycerol-3-phosphate synthase | L-Glutamine + 5-[(5-phospho-1-deoxyribulos-1-ylamino)methylideneamino]-1-(5-phosphoribosyl)imidazole-4-carboxamide -> H+ + L-Glutamate + 5-Amino-1-(5-Phospho-D-ribosyl)imidazole-4-carboxamide + D-erythro-1-(Imidazol-4-yl)glycerol 3-phosphate | cytosol | 2.4.2.-, 4.1.3.-, 4.3.2. | - | -
imidazoleglycerol-phosphate dehydratase | D-erythro-1-(Imidazol-4-yl)glycerol 3-phosphate -> H2O + 3-(Imidazol-4-yl)-2-oxopropyl phosphate | cytosol | 4.2.1.19 | - | -
histidinol-phosphate transaminase | L-Glutamate + 3-(Imidazol-4-yl)-2-oxopropyl phosphate -> 2-Oxoglutarate + L-Histidinol phosphate | cytosol | 2.6.1.9 | - | -
histidinol-phosphatase | H2O + L-Histidinol phosphate -> Phosphate + L-Histidinol | cytosol | 3.1.3.15 | - | -
histidinol dehydrogenase | 2 NAD+ + H2O + L-Histidinol -> 3 H+ + 2 NADH + L-Histidine | cytosol | 1.1.1.23 | - | -